AGORA2 Staphylococcus aureus M1244: Alanine and aspartate metabolism
Organism: Staphylococcus aureus M1244
8 reactions and 8 genes.

reaction | equation | compartment | EC | gene rule | PMID
L-alanine dehydrogenase | L-alanine + H2O + NAD+ -> H+ + NADH + Ammonium + Pyruvate | cytosol | 1.4.1.1 | 1169270.3.1467.peg or 1169270.3.1730.peg | -
Alanine Racemase | L-alanine <-> D-alanine | cytosol | 5.1.1.1 | 1169270.3.2078.peg | -
D-alanine--D-alanine ligase (EC 6.3.2.4) | 2 D-alanine + ATP -> ADP + D-Alanyl-D-alanine + H+ + phosphate | cytosol | 6.3.2.4 | - | -
Argininosuccinate Lyase | N(omega)-(L-Arginino)succinate <-> L-arginine + Fumarate | cytosol | 4.3.2.1 | 1169270.3.1930_25.peg or 1169270.3.913_26.peg | -
Argininosuccinate Synthase | L-aspartate + ATP + L-citrulline -> AMP + N(omega)-(L-Arginino)succinate + H+ + Diphosphate | cytosol | 6.3.4.5 | 1169270.3.914_23.peg | -
Asparagine Synthase (Glutamine-Hydrolysing) | L-aspartate + ATP + L-glutamine + H2O -> AMP + L-asparagine + L-glutamate + H+ + Diphosphate | cytosol | 6.3.5.4 | - | -
L-Asparagine Amidohydrolase / Cyanoamino Acid Metabolism / Nitrogen Metabolism Ec:3.5.1.1 Ec:3.5.1.38 | L-asparagine + H2O -> L-aspartate + Ammonium | cytosol | 3.5.1.38 | 1169270.3.1506_15.peg | -
Aspartate Transaminase | 2-Oxoglutarate + L-aspartate <-> L-glutamate + Oxaloacetate | cytosol | 2.6.1.1 | 1169270.3.1959.peg | -

Genes: 1169270.3.1467.peg, 1169270.3.1730.peg, 1169270.3.2078.peg, 1169270.3.1930_25.peg, 1169270.3.913_26.peg, 1169270.3.914_23.peg, 1169270.3.1959.peg, 1169270.3.1506_15.peg